One subsystem of AGORA 1.03 Staphylococcus xylosus DMB3-Bh1, a genome-scale metabolic model of Staphylococcus xylosus DMB3-Bh1: 9 reactions and 11 genes.

1. 1-pyrroline-5-carboxylate dehydrogenase, EC 1.2.1.88, 1.5.1.12
   1-Pyrroline-5-carboxylate + 2 Water + Nicotinamide adenine dinucleotide → L-glutamate(1-) + proton + Nicotinamide adenine dinucleotide - reduced  (cytosol)
   Genes: g.245259.CDS.453

2. 4-aminobutyrate transaminase
   4-Aminobutanoate + 2-Oxoglutarate ⇌ L-glutamate(1-) + Succinic semialdehyde  (cytosol)
   Genes: g.245259.CDS.509

3. Glutamine Synthetase, EC 6.3.1.2
   ATP + L-glutamate(1-) + Ammonium → ADP + L-glutamine + proton + hydrogenphosphate  (cytosol)
   Genes: g.245259.CDS.1713

4. L-Glutamate:NADP+ oxidoreductase (transaminating)
   2 L-glutamate(1-) + Nicotinamide adenine dinucleotide phosphate ⇌ 2-Oxoglutarate + L-glutamine + proton + Nicotinamide adenine dinucleotide phosphate - reduced  (cytosol)
   Genes: g.245259.CDS.2114 and (g.245259.CDS.5 or g.245259.CDS.2036)

5. D-alanine transaminase, EC 2.6.1.21
   2-Oxoglutarate + D-alanine ⇌ D-Glutamate + pyruvate  (cytosol)
   Genes: g.245259.CDS.1819

6. glutamate racemase, EC 5.1.1.3
   D-Glutamate ⇌ L-glutamate(1-)  (cytosol)
   Genes: g.245259.CDS.1619

7. Glutamate Decarboxylase, EC 4.1.1.15
   L-glutamate(1-) + proton → 4-Aminobutanoate + carbon dioxide  (cytosol)
   Genes: g.245259.CDS.2503

8. glutamate dehydrogenase (NAD), EC 1.4.1.2, 1.4.1.3, 1.4.1.4
   L-glutamate(1-) + Water + Nicotinamide adenine dinucleotide → 2-Oxoglutarate + proton + Nicotinamide adenine dinucleotide - reduced + Ammonium  (cytosol)
   Genes: g.245259.CDS.1791 or g.245259.CDS.2050

9. 1-pyrroline-5-carboxylate dehydrogenase, EC 1.2.1.88, 1.5.1.12
   L-Glutamate 5-semialdehyde + Water + Nicotinamide adenine dinucleotide → L-glutamate(1-) + 2 proton + Nicotinamide adenine dinucleotide - reduced  (cytosol)
   Genes: g.245259.CDS.453

Subsystem: Glutamate metabolism